One subsystem of AGORA2 Edwardsiella tarda NBRC 105688, a genome-scale metabolic model of Edwardsiella tarda NBRC 105688, version 2.01: 4 reactions and 4 genes.

1. Benzoyl-CoA:taxan-2alpha-ol O-benzoyltransferase
   10-Deacetyl-2-debenzoylbaccatin III + Benzoyl-CoA ⇌ 10-Deacetylbaccatin III + CoA  (cytosol)
   Genes: ET1_RS11645

2. 4-Carboxy-2-hydroxymuconate semialdehyde Hydrolase
   4-Carboxy-2-hydroxymuconate semialdehyde + H2O ⇌ 4-Carboxy-2-oxo-4-pentenoate + Formate + H+  (cytosol)
   Genes: ET1_RS03655

3. 4-carboxymuconolactone decarboxylase, EC 4.1.1.44
   2-Carboxy-2,5-dihydro-5-oxofuran-2-acetate + H+ → 5-Oxo-4,5-dihydrofuran-2-acetate + CO2  (cytosol)
   Genes: WP_005288017.1

4. 3-oxoadipate enol-lactone hydrolase, EC 3.1.1.24
   5-Oxo-4,5-dihydrofuran-2-acetate + H2O → 3-Oxoadipate + H+  (cytosol)
   Genes: ET1_RS02580

Genes: ET1_RS11645, ET1_RS03655, WP_005288017.1, ET1_RS02580

Subsystem: Benzoate degradation